model_modified (SysBioChalmers/EnzymeConstrained_humanModels): Artificial
Organism: Homo sapiens
16 reactions.

1. human_ATPMaintenance
   ATP + H2O -> ADP + Pi  (cytosol)

2. human_proteinPool
   0.0778 alanine + 0.0531 arginine + 0.0373 asparagine + 0.0373 aspartate + 0.014 cysteine + 0.0778 glutamate + 0.0442 glutamine + 0.0697 glycine + 0.0205 histidine + 0.0502 isoleucine + 0.095 leucine + 0.0716 lysine + 0.023 methionine + 0.0363 phenylalanine + 0.0499 proline + 0.0679 serine + 0.0526 threonine + 0.0096 tryptophan + 0.0274 tyrosine + 0.0674 valine -> proteinPool  (cytosol)

3. HumanGrowth
   0.02 glycogen + 4.71 proteinPool + 80 growthMaintenance + 0.11 human_RNAPool + 0.09 human_DNAPool + lipidPool -> biomass  (cytosol)

4. humanGrowthTransport
   biomass [cytosol] -> biomass [extracellular]

5. human_GrowthMaintenance
   ATP + H2O -> ADP + Pi + growthMaintenance  (cytosol)

6. human_DNAPool
   0.3 dAMP + 0.2 dCMP + 0.2 dGMP + 0.3 dTMP -> human_DNAPool  (cytosol)

7. human_RNAPool
   0.18 AMP + 0.3 CMP + 0.34 GMP + 0.18 UMP -> human_RNAPool  (cytosol)

8. ApproxPhosphatidate
   ATP + 2 palmitate + sn-glycerol-3-phosphate -> AMP + PPi + phosphatidate  (cytosol)

9. ApproxCDPdiacylglycerol
   CTP + phosphatidate -> PPi + CDP-diacylglycerol  (cytosol)

10. ApproxPSerine
   serine + CDP-diacylglycerol -> CMP + phosphatidylserine  (cytosol)

11. PhosphatidylPool
   0.11 phosphatidylserine + 0.41 phosphatidylcholine + 0.38 phosphatidylethanolamine -> phosphatidylPool  (cytosol)

12. lipidPool
   0.04 cholesterol + 0.12 phosphatidylPool + 0.05 fattyAcidPool -> lipidPool  (cytosol)

13. ApproxPCholine
   choline + CDP-diacylglycerol -> CMP + phosphatidylcholine  (cytosol)

14. ApproxPEthanolAmine
   ethanolamine + CDP-diacylglycerol -> CMP + phosphatidylethanolamine  (cytosol)

15. FattyAcidPool
   H2O + 3 palmitate + sn-glycerol-3-phosphate -> Pi + fattyAcidPool  (cytosol)

Boundary reactions, extracellular, leaves the system: biomass.